One subsystem of iSyn706 (extrevaro/CYANICA), a genome-scale metabolic model of an organism or community that the file does not name: 6 reactions.

- S-Adenosyl-L-methionine + 5-amino-1-(5-phospho-D-ribosyl)imidazole => 5'-Deoxyadenosine + L-Methionine + Formate + Carbon monoxide + 4-Amino-2-methyl-5-(phosphooxymethyl)pyrimidine in the cytoplasm. 5-amino-1-(5-phospho-D-ribosyl)imidazole formate-lyase (decarboxylating, 4-amino-2-methyl-5-phosphomethylpyrimidine-forming), no gene assigned.
- ATP + 4-Amino-2-methyl-5-(phosphooxymethyl)pyrimidine => ADP + 2-Methyl-4-amino-5-hydroxymethylpyrimidine diphosphate in the cytoplasm. ATP:4-amino-2-methyl-5-phosphomethylpyrimidine phosphotransferase, no gene assigned.
- 4-Methyl-5-(2-phosphoethyl)-thiazole + 2-Methyl-4-amino-5-hydroxymethylpyrimidine diphosphate => Diphosphate + Thiamin monophosphate in the cytoplasm. 2-methyl-4-amino-5-hydroxymethylpyrimidine-diphosphate:4-methyl-5-(2-phosphoethyl)-thiazole 2-methyl-4-aminopyridine-5-methenyltransferase, no gene assigned.
- ATP + Thiamin monophosphate <=> ADP + Thiamine diphosphate in the cytoplasm. thiamine-phosphate kinase, no gene assigned.
- 2-Methyl-4-amino-5-hydroxymethylpyrimidine diphosphate + 2-(2-Carboxy-4-methylthiazol-5-yl)ethyl phosphate => CO2 + Diphosphate + Thiamin monophosphate in the cytoplasm. 2-methyl-4-amino-5-hydroxymethylpyrimidine-diphosphate:2-(2-carboxy-4-methylthiazol-5-yl)ethyl phosphate 2-methyl-4-aminopyrimidine-5-methenyltransferase, no gene assigned.
- O2 + Glycine => Hydrogen peroxide + Iminoglycine in the cytoplasm. glycine:oxygen oxidoreductase, no gene assigned.

Subsystem: Thiamine metabolism